KBase model GCF_000463355.1: Glycolysis / Gluconeogenesis
Organism: Streptococcus intermedius B196
18 reactions and 21 genes.
The model file names no subsystems; reactions are grouped by the subsystem or pathway that their identifiers have in BiGG, VMH, KEGG or MetaCyc, so a group may be only a fragment of its pathway.

reaction | equation | compartment | EC | gene rule | PMID
rxn00247_c0: ATP:oxaloacetate carboxy-lyase (transphosphorylating;phosphoenolpyruvate-forming) | ATP + Oxaloacetate -> ADP + CO2 + Phosphoenolpyruvate | cytosol | 4.1.1.49 | SIR_RS16060 | -
rxn00148_c0: ATP:pyruvate 2-O-phosphotransferase | ATP + Pyruvate <-> ADP + Phosphoenolpyruvate + H+ | cytosol | 2.7.1.40 | SIR_RS12465 | -
rxn00459_c0: 2-phospho-D-glycerate hydro-lyase (phosphoenolpyruvate-forming) | 2-Phospho-D-glycerate <-> H2O + Phosphoenolpyruvate | cytosol | 4.2.1.11 | SIR_RS13970 | -
rxn03482_c0: Salicin 6-phosphate glucohydrolase | H2O + Salicin-6P -> beta-D-Glucose 6-phosphate + Saligenin | cytosol | 3.2.1.86 | SIR_RS11165 and SIR_RS15485 | -
rxn02380_c0: beta-D-Glucose 6-phosphate ketol-isomerase | beta-D-Glucose 6-phosphate <-> D-fructose-6-phosphate | cytosol | 5.3.1.9 | SIR_RS10525 | -
rxn01169_c0: ATP:beta-D-glucose 6-phosphotransferase | ATP + beta-D-Glucose <-> ADP + H+ + beta-D-Glucose 6-phosphate | cytosol | 2.7.1.1, 2.7.1.2 | SIR_RS14145 | -
rxn01977_c0: alpha-D-Glucose 6-phosphate ketol-isomerase | D-glucose-6-phosphate <-> beta-D-Glucose 6-phosphate | cytosol | 5.1.3.15, 5.3.1.9 | SIR_RS10525 | -
rxn00781_c0: D-Glyceraldehyde-3-phosphate:NAD+ oxidoreductase(phosphorylating) | NAD + Phosphate + Glyceraldehyde3-phosphate <-> NADH + H+ + 1,3-Bisphospho-D-glycerate | cytosol | 1.2.1.12, 1.2.1.59 | SIR_RS10815 | -
rxn01100_c0: ATP:3-phospho-D-glycerate 1-phosphotransferase | ATP + 3-Phosphoglycerate <-> ADP + 1,3-Bisphospho-D-glycerate | cytosol | 2.7.2.3 | SIR_RS18270 | -
rxn00499_c0: (S)-Lactate:NAD+ oxidoreductase | NAD + L-Lactate <-> NADH + Pyruvate + H+ | cytosol | 1.1.1.27 | SIR_RS13875 | -
rxn00011_c0: pyruvate:thiamin diphosphate acetaldehydetransferase (decarboxylating) | Pyruvate + TPP + H+ -> CO2 + 2-Hydroxyethyl-ThPP | cytosol | 1.2.4.1, 2.2.1.6, 4.1.1.1 | SIR_RS12085 | -
rxn00747_c0: D-glyceraldehyde-3-phosphate aldose-ketose-isomerase | Glyceraldehyde3-phosphate <-> Glycerone-phosphate | cytosol | 5.3.1.1 | SIR_RS14955 and SIR_RS19425 | -
rxn08615_c0: glycogen synthase (ADPGlc) | ADPglucose + glycogen(n-1) <-> ADP + Glycogen | cytosol | 2.4.1.21 | SIR_RS12190 | -
rxn03481_c0: Arbutin 6-phosphate glucohydrolase | H2O + Arbutin-6P -> Quinol + beta-D-Glucose 6-phosphate | cytosol | 3.2.1.86 | SIR_RS11165 and SIR_RS15485 | -
rxn01106_c0: 2-Phospho-D-glycerate 2,3-phosphomutase | 2-Phospho-D-glycerate <-> 3-Phosphoglycerate | cytosol | 5.4.2.1, 5.4.2.11, 5.4.2.12 | SIR_RS11905 | -
rxn00543_c0: Ethanol:NAD+ oxidoreductase | NAD + Ethanol <-> NADH + H+ + Acetaldehyde | cytosol | 1.1.1.1, 1.1.1.71 | SIR_RS16980 and SIR_RS18960 and SIR_RS10170 and SIR_RS10435 | -
rxn00704_c0: alpha-D-Glucose 1-phosphate 1,6-phosphomutase | Glucose-1-phosphate <-> D-glucose-6-phosphate | cytosol | 5.4.2.2, 5.4.2.5 | SIR_RS12670 | -
rxn01171_c0: D-glucose 1-epimerase | D-Glucose <-> beta-D-Glucose | cytosol | 5.1.3.3 | SIR_RS10120 | -

Genes: SIR_RS16060, SIR_RS12465, SIR_RS11165, SIR_RS15485, SIR_RS10815, SIR_RS10525, SIR_RS13875, SIR_RS14955, SIR_RS19425, SIR_RS12190, SIR_RS14145, SIR_RS18270, SIR_RS11905, SIR_RS16980, SIR_RS18960, SIR_RS10170, SIR_RS10435, SIR_RS12085, SIR_RS13970, SIR_RS12670, SIR_RS10120